Pathway: Pentose phosphate pathway - Streptococcus pyogenes A20 (serotype M1)
KEGG pathway spya00030
Organism: Streptococcus pyogenes A20 (serotype M1) (Prokaryotes > Bacteria > Bacilli > Streptococcus)
Derived from the reference map by orthology, which does not show that the pathway is active here.
Class: Metabolism > Carbohydrate metabolism

The pentose phosphate pathway is a process of glucose turnover that produces NADPH as reducing equivalents and pentoses as essential parts of nucleotides. There are two different phases in the pathway. One is irreversible oxidative phase in which glucose-6P is converted to ribulose-5P by oxidative decarboxylation, and NADPH is generated. The other is reversible non-oxidative phase in which phosphorylated sugars are interconverted to generate xylulose-5P, ribulose-5P, and ribose-5P. Phosphoribosyl pyrophosphate (PRPP) formed from ribose-5P is an activated compound used in the biosynthesis of histidine and purine/pyrimidine nucleotides. This pathway map also shows the Entner-Doudoroff pathway where 6-P-gluconate is dehydrated and then cleaved into pyruvate and glyceraldehyde-3P.

## Pentose phosphate pathway, non-oxidative phase, fructose-6P => ribose-5P (module M00007, complete in this genome)
1. D-Fructose 6-phosphate + D-Glyceraldehyde 3-phosphate <=> D-Erythrose 4-phosphate + D-Xylulose 5-phosphate (R01067, EC 2.2.1.1). Catalysed by transketolase: tkt (A20_1422c).
2. D-Erythrose 4-phosphate + D-Fructose 6-phosphate <=> Sedoheptulose 7-phosphate + D-Glyceraldehyde 3-phosphate. Sedoheptulose 7-phosphate + D-Glyceraldehyde 3-phosphate <=> D-Erythrose 4-phosphate + D-Fructose 6-phosphate (R08575, EC 2.2.1.2). Catalysed by transaldolase: talC (A20_1423c), tal2 (A20_1709c).
3. Sedoheptulose 7-phosphate + D-Glyceraldehyde 3-phosphate <=> D-Ribose 5-phosphate + D-Xylulose 5-phosphate (R01641, EC 2.2.1.1). Catalysed by transketolase: tkt.
4. D-Xylulose 5-phosphate <=> D-Ribulose 5-phosphate. D-Ribulose 5-phosphate <=> D-Xylulose 5-phosphate (R01529, EC 5.1.3.1). Catalysed by ribulose-phosphate 3-epimerase: rpe (A20_0270).
5. D-Ribulose 5-phosphate <=> D-Ribose 5-phosphate. D-Ribose 5-phosphate <=> D-Ribulose 5-phosphate (R01056, EC 5.3.1.6). Catalysed by ribose 5-phosphate isomerase A: rpiA (A20_0736).

## Pentose phosphate pathway (Pentose phosphate cycle) (module M00004, partly present)
1. beta-D-Glucose 6-phosphate => D-Glucono-1,5-lactone 6-phosphate. Reaction R02736 or R10907. No gene is listed for this step.
2. D-Glucono-1,5-lactone 6-phosphate => 6-Phospho-D-gluconate. Reaction R02035. No gene is listed for this step.
3. 6-Phospho-D-gluconate => D-Ribulose 5-phosphate. Reaction R01528 or R10221. No gene is listed for this step.
4. D-Ribulose 5-phosphate <=> D-Xylulose 5-phosphate. Reaction R01529 (rpe), as in step 4 of module M00007.
5. From the product of step 3: D-Ribulose 5-phosphate <=> D-Ribose 5-phosphate. Reaction R01056 (rpiA), as in step 5 of module M00007.
6. D-Ribose 5-phosphate + D-Xylulose 5-phosphate <=> Sedoheptulose 7-phosphate + D-Glyceraldehyde 3-phosphate. Reaction R01641 (tkt), as in step 3 of module M00007.
7. Sedoheptulose 7-phosphate + D-Glyceraldehyde 3-phosphate <=> D-Erythrose 4-phosphate + D-Fructose 6-phosphate. Reaction R08575 (talC, tal2), as in step 2 of module M00007.
8. D-Erythrose 4-phosphate + D-Xylulose 5-phosphate <=> D-Fructose 6-phosphate + D-Glyceraldehyde 3-phosphate. Reaction R01067 (tkt), as in step 1 of module M00007.
9. D-Fructose 6-phosphate <=> alpha-D-Glucose 6-phosphate. alpha-D-Glucose 6-phosphate <=> D-Fructose 6-phosphate (R13199, EC 5.3.1.9). Catalysed by glucose-6-phosphate isomerase: pgi (A20_0234).
10. alpha-D-Glucose 6-phosphate <=> beta-D-Glucose 6-phosphate (R02739, EC 5.3.1.9). Catalysed by glucose-6-phosphate isomerase: pgi.

## Formaldehyde assimilation, ribulose monophosphate pathway (module M00345, partly present)
1. D-Ribulose 5-phosphate + Formaldehyde <=> D-arabino-Hex-3-ulose 6-phosphate. Reaction R05338. No gene is listed for this step.
2. D-arabino-Hex-3-ulose 6-phosphate <=> D-Fructose 6-phosphate. Reaction R05339. No gene is listed for this step.
3. D-Fructose 6-phosphate => D-Fructose 1,6-bisphosphate. ATP + D-Fructose 6-phosphate <=> ADP + D-Fructose 1,6-bisphosphate (R00756, EC 2.7.1.11). Catalysed by 6-phosphofructokinase 1: pfkA (A20_1023c).
4. D-Fructose 1,6-bisphosphate <=> D-Glyceraldehyde 3-phosphate. D-Fructose 1,6-bisphosphate <=> Glycerone phosphate + D-Glyceraldehyde 3-phosphate (R01068, EC 4.1.2.13). Catalysed by fructose-bisphosphate aldolase, class II: fba (A20_1652c).

## Further reactions
2-Dehydro-3-deoxy-6-phospho-D-gluconate <=> D-Glyceraldehyde 3-phosphate + Pyruvate (R05605, EC 4.1.2.14). Catalysed by 2-dehydro-3-deoxyphosphogluconate aldolase / (4S)-4-hydroxy-2-oxoglutarate aldolase: eda (A20_0569).
D-Ribose 5-phosphate <=> 5-Phospho-alpha-D-ribose 1-diphosphate. ATP + D-Ribose 5-phosphate <=> AMP + 5-Phospho-alpha-D-ribose 1-diphosphate (R01049, EC 2.7.6.1). Catalysed by ribose-phosphate pyrophosphokinase: prs (A20_0051), prs2 (A20_0884c).
2-Dehydro-3-deoxy-D-gluconate => 2-Dehydro-3-deoxy-6-phospho-D-gluconate. ATP + 2-Dehydro-3-deoxy-D-gluconate <=> ADP + 2-Dehydro-3-deoxy-6-phospho-D-gluconate (R01541, EC 2.7.1.45). Catalysed by 2-dehydro-3-deoxygluconokinase: kdgK (A20_0568).
D-Glyceraldehyde 3-phosphate => 3-Phospho-D-glycerate. D-Glyceraldehyde 3-phosphate + NADP+ + H2O <=> 3-Phospho-D-glycerate + NADPH + H+ (R01058, EC 1.2.1.9). Catalysed by glyceraldehyde-3-phosphate dehydrogenase (NADP+): gapN (A20_1153c).
alpha-D-Glucose 6-phosphate <=> beta-D-Fructose 6-phosphate (R02740, EC 5.3.1.9). Catalysed by glucose-6-phosphate isomerase: pgi.
alpha-D-Ribose 1-phosphate <=> D-Ribose 5-phosphate (R01057, EC 5.4.2.2, 5.4.2.7). Catalysed by phosphoglucomutase: pgmA (A20_0974), pgm (A20_1269c); phosphopentomutase: deoB (A20_0737).
2-Deoxy-D-ribose 1-phosphate <=> 2-Deoxy-D-ribose 5-phosphate (R02749, EC 5.4.2.7). Catalysed by phosphopentomutase: deoB.
2-Deoxy-D-ribose 5-phosphate <=> D-Glyceraldehyde 3-phosphate. 2-Deoxy-D-ribose 5-phosphate <=> D-Glyceraldehyde 3-phosphate + Acetaldehyde (R01066, EC 4.1.2.4). Catalysed by deoxyribose-phosphate aldolase: deoC (A20_1632c).

## Modules complete in this genome
PRPP biosynthesis, ribose-5P => PRPP (M00005)
Pentose phosphate pathway, non-oxidative phase, fructose-6P => ribose-5P (M00007)
